Glycerolipid metabolism - Francisella tularensis subsp. tularensis TI0902
KEGG pathway ftt00561
Organism: Francisella tularensis subsp. tularensis TI0902 (Prokaryotes > Bacteria > other Gammaproteobacteria > Francisella)
Derived from the reference map by orthology, which does not show that the pathway is active here.
Class: Metabolism > Lipid metabolism

[Reactions]
  1-Acyl-sn-glycerol 3-phosphate => Phosphatidate. Phosphatidate + CoA <=> 1-Acyl-sn-glycerol 3-phosphate + Acyl-CoA (R02241, EC 2.3.1.51). Catalysed by 1-acyl-sn-glycerol-3-phosphate acyltransferase: FTV_1678, FTV_1679.
  Glycerol => sn-Glycerol 3-phosphate. ATP + Glycerol <=> ADP + sn-Glycerol 3-phosphate (R00847, EC 2.7.1.30). Catalysed by glycerol kinase: glpK (FTV_0122).
  Acyl phosphate + sn-Glycerol 3-phosphate => 1-Acyl-sn-glycerol 3-phosphate. Acyl phosphate + sn-Glycerol 3-phosphate <=> 1-Acyl-sn-glycerol 3-phosphate + Orthophosphate (R12241, EC 2.3.1.275). Catalysed by acyl phosphate:glycerol-3-phosphate acyltransferase: ygiH (FTV_1073).
  Acyl-[acyl-carrier protein] => Acyl phosphate. Acyl-[acyl-carrier protein] + Orthophosphate <=> Acyl phosphate + Acyl-carrier protein (R12240, EC 2.3.1.274). Catalysed by phosphate acyltransferase: plsX (FTV_1312).
